Sulfur metabolism in Escherichia coli KTE202
Subsystem of AGORA2 Escherichia coli KTE202, a genome-scale metabolic model of Escherichia coli KTE202, version 2.01. It holds 15 reactions and 22 genes.

1. S-Alkyl-L-cysteine S-oxide alkyl-sulfenate-lyase
   S-Alkyl-L-cysteine S-oxide <=> 2-aminoacrylic acid + Alkyl sulfenate  (cytosol)
   Genes: A15E_RS05000 or WP_001305986.1

2. Adenosine phosphosulfate reductase (Menaquinol), EC 1.8.4.8
   Menaquinol 8 + Phosphoadenosine phosphosulfate => 2 H+ + Menaquinone 8 + adenosine 3,5-bismonophosphate(4-) + Sulfite  (cytosol)
   Genes: 1181748.3.1144_13.peg

3. 3-Phosphoadenylylsulfate:triglucosyl-1-O-alkyl-2-O-acylglycerol 6-sulfotransferase
   alpha-D-Glucosyl-1,6-alpha-D-glucosyl-1,6-alpha-D-glucosyl-1,3-1-O- alkyl-2-O-acylglycerol + Phosphoadenosine phosphosulfate <=> 6-Sulfo-alpha-D-glucosyl-1,6-alpha-D-glucosyl-1,6-alpha-D-glucosyl- 1,3-1-O-alkyl-2-O-acylglycerol + H+ + adenosine 3,5-bismonophosphate(4-)  (cytosol)
   Genes: WP_001586270.1

4. sulfite reductase (NADPH2), EC 1.8.1.2
   5 H+ + 3 NADPH + Sulfite => 3 H2O + Hydrogen sulfide + 3 NADP+  (cytosol)
   Genes: 1181748.3.3561_14.peg or 1181748.3.3562_15.peg

5. Thiosulfate thiol sulfurtransferase
   2 Reduced glutathione + thiosulfate(2-) <=> Oxidized glutathione + Hydrogen sulfide + Sulfite  (cytosol)
   Genes: WP_000144587.1

6. Thiosulfate Sulfurtransferase, EC 2.8.1.1
   hydrogen cyanide + thiosulfate(2-) <=> H+ + Sulfite + thiocyanate  (cytosol)
   Genes: A15E_RS03045

7. thiol-containing-reductant:hydroperoxide oxidoreductase
   2 Aryl thiol + Hydroperoxide <=> H2O + alcohol + Oxidized thiol-containing reductant (R-S-S-R)  (cytosol)
   Genes: WP_001068682.1

8. 2-mercaptoethanesulfonate,acetoacetate:NADP+ oxidoreductase
   Acetoacetate + Coenzyme M + NADP+ <=> CO2 + NADPH + 2-(2-Oxopropylthio)ethanesulfonate  (cytosol)
   Genes: WP_000537432.1

9. S-Methyl-3-phospho-1-thio-D-glycerate phosphohydrolase
   H2O + S-Methyl-3-phospho-1-thio-D-glycerate <=> H+ + S-Methyl-1-thio-D-glycerate + phosphate  (cytosol)
   Genes: A15E_RS03240 or WP_001586340.1

10. Sulfoacetaldehyde acetyltransferase, EC 2.3.3.15
   phosphate + Sulfoacetaldehyde => Acetyl phosphate + H+ + Sulfite  (cytosol)
   Genes: A15E_RS19180 or WP_001285891.1

11. Sulfate adenyltransferase, EC 2.7.7.4
   ATP + GTP + H2O + sulfate => 5-adenylyl sulfate(2-) + GDP + phosphate + Diphosphate  (cytosol)
   Genes: A15E_RS06885 and (WP_000372392.1 or A15E_RS06880)

12. Taurine dioxygenase, EC 1.14.11.17
   2-Oxoglutarate + O2 + Taurine => Aminoacetaldehyde + CO2 + H+ + Sulfite + Succinate  (cytosol)
   Genes: A15E_RS19025

13. FMN-dependent monooxygenase taurine
   Reduced FMN + O2 + Taurine => Aminoacetaldehyde + FMN + H2O + H+ + Sulfite  (cytosol)
   Genes: A15E_RS16080 or WP_000055959.1

14. AMP,sulfite:thioredoxin-disulfide oxidoreductase(adenosine-5-phosphosulfate-forming), EC 1.8.4.10
   H2O + Phosphoadenosine phosphosulfate + Reduced thioredoxin => AMP + 2 H+ + phosphate + Sulfite + Oxidized thioredoxin  (cytosol)
   Genes: A15E_RS06825 and unknown gene

15. Thioredoxin reductase (EC 1.8.1.9)
   H+ + NADPH + Oxidized thioredoxin <=> NADP+ + Reduced thioredoxin  (cytosol)
   Genes: A15E_RS16295

Genes: A15E_RS05000, WP_001305986.1, 1181748.3.1144_13.peg, WP_001068682.1, WP_000537432.1, A15E_RS03240, WP_001586340.1, A15E_RS06825, A15E_RS19180, WP_001285891.1, A15E_RS06885, WP_000372392.1, A15E_RS06880, 1181748.3.3561_14.peg, 1181748.3.3562_15.peg, A15E_RS19025, A15E_RS16080, WP_000055959.1, WP_001586270.1, A15E_RS03045, A15E_RS16295, WP_000144587.1